A KEGG organism pathway
Organism: Apostichopus japonicus (Japanese sea cucumber) (Eukaryotes > Animals > other Deuterostomes > Echinoderms)
Derived from the reference map by orthology, which does not show that the pathway is active here.
Only part of this genome's gene assignments is listed here. (part 6 of 11)

[Further reactions]
  D-Erythrose 4-phosphate + Glycerone phosphate <=> Sedoheptulose 1,7-bisphosphate. Sedoheptulose 1,7-bisphosphate <=> Glycerone phosphate + D-Erythrose 4-phosphate (R01829, EC 4.1.2.13). Catalysed by fructose-bisphosphate aldolase, class I: 139980992.
  Isopentenyl phosphate <=> Isopentenyl diphosphate. ATP + Isopentenyl phosphate <=> ADP + Isopentenyl diphosphate (R10093, EC 2.7.4.26). Catalysed by isopentenyl phosphate kinase: 139969572, 139969575, 139970159.
  3-Methyl-2-oxobutanoic acid <=> L-Valine. L-Valine + 2-Oxoglutarate <=> 3-Methyl-2-oxobutanoic acid + L-Glutamate (R01214, EC 2.6.1.42). Catalysed by branched-chain amino acid aminotransferase: 139969353, 139969374, 139969524.
  (S)-3-Methyl-2-oxopentanoic acid <=> L-Isoleucine. L-Isoleucine + 2-Oxoglutarate <=> (S)-3-Methyl-2-oxopentanoic acid + L-Glutamate (R02199, EC 2.6.1.42). Catalysed by branched-chain amino acid aminotransferase: 139969353, 139969374, 139969524.
  D-Glycerate <=> 2-Phospho-D-glycerate. D-Glycerate + ATP <=> 2-Phospho-D-glycerate + ADP (R08572, EC 2.7.1.165). Catalysed by glycerate 2-kinase: 139961118.
  L-Glutamate <=> L-Glutamyl-tRNA(Glu). tRNA(Glu) + L-Glutamate + ATP <=> L-Glutamyl-tRNA(Glu) + Diphosphate + AMP (R05578, EC 6.1.1.17). Catalysed by glutamyl-tRNA synthetase: 139974707; bifunctional glutamyl/prolyl-tRNA synthetase: 139971445.
  Malonyl-[acp] methyl ester <=> 3-Ketoglutaryl-[acp] methyl ester. Malonyl-[acp] methyl ester + Malonyl-[acyl-carrier protein] <=> 3-Ketoglutaryl-[acp] methyl ester + CO2 + Acyl-carrier protein (R10115, EC 2.3.1.179). Catalysed by 3-oxoacyl-[acyl-carrier-protein] synthase II: 139959939, 139960108, 139960854, 139971398, 139975834, 139976464, 139976872, 139980305, 139980686.
  Glutaryl-[acp] methyl ester <=> 3-Ketopimeloyl-[acp] methyl ester. Glutaryl-[acp] methyl ester + Malonyl-[acyl-carrier protein] <=> 3-Ketopimeloyl-[acp] methyl ester + CO2 + Acyl-carrier protein (R10119, EC 2.3.1.179). Catalysed by 3-oxoacyl-[acyl-carrier-protein] synthase II: 139959939, 139960108, 139960854, 139971398, 139975834, 139976464, 139976872, 139980305, 139980686.
  Uridine <=> alpha-D-Ribose 1-phosphate. Uridine + Orthophosphate <=> Uracil + alpha-D-Ribose 1-phosphate (R01876, EC 2.4.2.3). Catalysed by uridine phosphorylase: 139966671.
  Riboflavin <=> FMN. ATP + Riboflavin <=> ADP + FMN (R00549, EC 2.7.1.26). Catalysed by riboflavin kinase: 139967021.
  FMN <=> FAD. ATP + FMN <=> Diphosphate + FAD (R00161, EC 2.7.7.2). Catalysed by FAD synthetase: 139969416.
  L-Cystathionine <=> L-Homocysteine. L-Cystathionine + H2O <=> L-Homocysteine + Ammonia + Pyruvate (R01286, EC 4.4.1.13). Catalysed by kynurenine---oxoglutarate transaminase / cysteine-S-conjugate beta-lyase / glutamine---phenylpyruvate transaminase: 139964373.
  L-Homocysteine <=> L-Methionine. 5-Methyltetrahydrofolate + L-Homocysteine <=> Tetrahydrofolate + L-Methionine (R00946, EC 2.1.1.13). Catalysed by 5-methyltetrahydrofolate--homocysteine methyltransferase: 139971052.
  Cob(II)yrinate a,c diamide <=> Adenosyl cobyrinate a,c diamide. 2 ATP + 2 Cob(II)yrinate a,c diamide + [Reduced NADPH---hemoprotein reductase] <=> 2 Triphosphate + 2 Adenosyl cobyrinate a,c diamide + [Oxidized NADPH---hemoprotein reductase] (R12184, EC 2.5.1.17). Catalysed by cob(I)alamin adenosyltransferase: 139981291.
  5-Carboxy-2-pentenoyl-CoA <=> (3S)-3-Hydroxyadipyl-CoA. 5-Carboxy-2-pentenoyl-CoA + H2O <=> (3S)-3-Hydroxyadipyl-CoA (R06942, EC 4.2.1.17). Catalysed by enoyl-CoA hydratase: 139960436; enoyl-CoA hydratase / 3-hydroxyacyl-CoA dehydrogenase / 3,2-trans-enoyl-CoA isomerase: 139958954, 139976431; enoyl-CoA hydratase / long-chain 3-hydroxyacyl-CoA dehydrogenase: 139973063.
  (3S)-3-Hydroxyadipyl-CoA <=> 3-Oxoadipyl-CoA. (3S)-3-Hydroxyadipyl-CoA + NAD+ <=> 3-Oxoadipyl-CoA + NADH + H+ (R06941, EC 1.1.1.35). Catalysed by 3-hydroxyacyl-CoA dehydrogenase: 139969204; enoyl-CoA hydratase / 3-hydroxyacyl-CoA dehydrogenase / 3,2-trans-enoyl-CoA isomerase: 139958954, 139976431.
  D-Fructose 6-phosphate <=> D-Mannose 6-phosphate. D-Mannose 6-phosphate <=> D-Fructose 6-phosphate (R00772, EC 5.3.1.8). Catalysed by mannose-6-phosphate isomerase: 139974773.
  Oxaloacetate <=> L-Aspartate. L-Aspartate + 2-Oxoglutarate <=> Oxaloacetate + L-Glutamate (R00355, EC 2.6.1.1). Catalysed by aspartate aminotransferase, cytoplasmic: 139967688; aspartate aminotransferase, mitochondrial: 139965830.
  Pyruvate <=> L-Alanine. L-Alanine + 2-Oxoglutarate <=> Pyruvate + L-Glutamate (R00258, EC 2.6.1.2). Catalysed by alanine transaminase: 139962460.
  L-Glutamate <=> N-Acetyl-L-glutamate. Acetyl-CoA + L-Glutamate <=> CoA + N-Acetyl-L-glutamate (R00259, EC 2.3.1.1). Catalysed by N-acetylglutamate synthase: 139964875.
  7,8-Dihydroneopterin 3'-triphosphate <=> 6-Carboxy-5,6,7,8-tetrahydropterin. 7,8-Dihydroneopterin 3'-triphosphate + H2O <=> 6-Carboxy-5,6,7,8-tetrahydropterin + Acetaldehyde + Triphosphate (R09959, EC 4.1.2.50). Catalysed by 6-pyruvoyltetrahydropterin/6-carboxytetrahydropterin synthase: 139978737, 139979119.
  Acetate <=> Acetyl-CoA. ATP + Acetate + CoA <=> AMP + Diphosphate + Acetyl-CoA (R00235, EC 6.2.1.1). Catalysed by acetyl-CoA synthetase: 139971984, 139971986, 139971987, 139973375.
  2-Oxo-3-hydroxy-4-phosphobutanoate <=> O-Phospho-4-hydroxy-L-threonine. O-Phospho-4-hydroxy-L-threonine + 2-Oxoglutarate <=> 2-Oxo-3-hydroxy-4-phosphobutanoate + L-Glutamate (R05085, EC 2.6.1.52). Catalysed by phosphoserine aminotransferase: 139966612.
  Pyridoxine phosphate <=> Pyridoxal phosphate. Pyridoxine phosphate + Oxygen <=> Hydrogen peroxide + Pyridoxal phosphate (R00278, EC 1.4.3.5). Catalysed by pyridoxamine 5'-phosphate oxidase: 139958429.
  Thiamin monophosphate <=> Thiamine. Thiamin monophosphate + H2O <=> Thiamine + Orthophosphate (R02135, EC 3.1.3.1, 3.1.3.2). Catalysed by alkaline phosphatase: 139965822, 139975886, 139975893, 139975981, 139976087; low molecular weight phosphotyrosine protein phosphatase: 139982868.
  Thiamine <=> Thiamin diphosphate. ATP + Thiamine <=> AMP + Thiamin diphosphate (R00619, EC 2.7.6.2). Catalysed by thiamine pyrophosphokinase: 139966328, 139979755.
  L-Tryptophan <=> Tryptamine. L-Tryptophan <=> Tryptamine + CO2 (R00685, EC 4.1.1.105, 4.1.1.28). Catalysed by aromatic-L-amino-acid/L-tryptophan decarboxylase: 139980848.
  2-trans,6-trans-Farnesal <=> Farnesoic acid. 2-trans,6-trans-Farnesal + NAD+ + H2O <=> Farnesoic acid + NADH + H+ (R08146, EC 1.2.1.3). Catalysed by aldehyde dehydrogenase (NAD+): 139960405, 139960406, 139969724, 139982342, 139982429, 139982793.
  Pregnenolone <=> Progesterone. Pregnenolone + NAD+ <=> Progesterone + NADH + H+ (R02216, EC 1.1.1.145, 5.3.3.1). Catalysed by 3beta-hydroxy-Delta5-steroid dehydrogenase / steroid Delta-isomerase: 139968024, 139968025, 139968026, 139968030.
  [Protein]-L-serine + UDP-N-acetyl-D-galactosamine <=> Tn antigen. UDP-N-acetyl-D-galactosamine + [Protein]-L-serine <=> UDP + Tn antigen (R05907, EC 2.4.1.41). Catalysed by polypeptide N-acetylgalactosaminyltransferase: 139958629, 139958801, 139958926, 139958994, 139959056, 139959177, 139959187, 139970427, 139971089, 139971172, 139971483, 139979368.
  Tn antigen <=> Thomsen-Friedenreich antigen. UDP-D-galactose + Tn antigen <=> UDP + Thomsen-Friedenreich antigen (R05908, EC 2.4.1.122). Catalysed by glycoprotein-N-acetylgalactosamine 3-beta-galactosyltransferase: 139958887, 139959032, 139959111.
  5-Hydroxy-2-oxo-4-ureido-2,5-dihydro-1H-imidazole-5-carboxylate <=> (S)-Allantoin. 5-Hydroxy-2-oxo-4-ureido-2,5-dihydro-1H-imidazole-5-carboxylate <=> (S)-Allantoin + CO2 (R06604, EC 4.1.1.97). Catalysed by 2-oxo-4-hydroxy-4-carboxy-5-ureidoimidazoline decarboxylase: 139980376, 139980381.
  L-Threonine <=> 2-Oxobutanoate. L-Threonine <=> 2-Oxobutanoate + Ammonia (R00996, EC 4.3.1.19). Catalysed by threonine dehydratase: 139976123; L-serine/L-threonine ammonia-lyase: 139981203.
  L-Cystathionine <=> L-Cysteine. L-Cystathionine + H2O <=> L-Cysteine + Ammonia + 2-Oxobutanoate (R01001, EC 4.4.1.1). Catalysed by cystathionine gamma-lyase: 139983471.
  L-Tyrosine <=> Tyramine. L-Tyrosine <=> Tyramine + CO2 (R00736, EC 4.1.1.28). Catalysed by aromatic-L-amino-acid/L-tryptophan decarboxylase: 139980848.
  Ammonia <=> L-Glutamine. ATP + L-Glutamate + Ammonia <=> ADP + Orthophosphate + L-Glutamine (R00253, EC 6.3.1.2). Catalysed by glutamine synthetase: 139963496.
  (2R)-3-Sulfolactate <=> 3-Sulfopyruvate. (2R)-3-Sulfolactate + NAD+ <=> 3-Sulfopyruvate + NADH + H+ (R07136, EC 1.1.1.37). Catalysed by malate dehydrogenase: 139970770; malate dehydrogenase: 139980814.
  N-Acetylornithine <=> L-Ornithine. N-Acetylornithine + H2O <=> Acetate + L-Ornithine (R00669, EC 3.5.1.14). Catalysed by aminoacylase: 139961701.
  Ammonia <=> Carbamoyl phosphate. 2 ATP + Ammonia + CO2 + H2O <=> 2 ADP + Orthophosphate + Carbamoyl phosphate (R00149, EC 6.3.4.16). Catalysed by carbamoyl-phosphate synthase (ammonia): 139964617.
  L-Aspartate <=> beta-Alanine. L-Aspartate <=> beta-Alanine + CO2 (R00489, EC 4.1.1.11, 4.1.1.15). Catalysed by glutamate decarboxylase: 139966951; sulfinoalanine decarboxylase / aspartate 1-decarboxylase: 139966110, 139966111, 139966256.
  Acetoacetate <=> (R)-3-Hydroxybutanoate. (R)-3-Hydroxybutanoate + NAD+ <=> Acetoacetate + NADH + H+ (R01361, EC 1.1.1.30). Catalysed by 3-hydroxybutyrate dehydrogenase: 139962173, 139962806.
  3-Aminopropanal <=> beta-Alanine. 3-Aminopropanal + NAD+ + H2O <=> beta-Alanine + NADH + H+ (R00904, EC 1.2.1.3, 1.2.1.5). Catalysed by aldehyde dehydrogenase (NAD+): 139960405, 139960406, 139969724, 139982342, 139982429, 139982793; aldehyde dehydrogenase (NAD(P)+): 139982428; aldehyde dehydrogenase family 9 member A1: 139963390, 139963556; aldehyde dehydrogenase family 7 member A1: 139978666.
  dTDP-glucose <=> dTDP-4-oxo-6-deoxy-D-glucose. dTDP-glucose <=> dTDP-4-oxo-6-deoxy-D-glucose + H2O (R06513, EC 4.2.1.46). Catalysed by dTDP-glucose 4,6-dehydratase: 139974662.
  S-(Hercyn-2-yl)-L-cysteine S-oxide <=> Ergothioneine. S-(Hercyn-2-yl)-L-cysteine S-oxide + Reduced acceptor <=> Ergothioneine + Pyruvate + Ammonia + Acceptor (R11023, EC 4.4.1.36). Catalysed by hercynylcysteine S-oxide lyase: 139963402, 139964250.
  N-Acetyl-alpha-D-galactosamine 1-phosphate <=> UDP-N-acetyl-D-galactosamine. UTP + N-Acetyl-alpha-D-galactosamine 1-phosphate <=> Diphosphate + UDP-N-acetyl-D-galactosamine (R10183, EC 2.7.7.83). Catalysed by UDP-N-acetylglucosamine/UDP-N-acetylgalactosamine diphosphorylase: 139983839.
  Glycerone <=> Glycerone phosphate. ATP + Glycerone <=> ADP + Glycerone phosphate (R01011, EC 2.7.1.29). Catalysed by triose/dihydroxyacetone kinase / FAD-AMP lyase (cyclizing): 139970746.
  (S)-Malate <=> Pyruvate + CO2. (S)-Malate + NADP+ <=> Pyruvate + CO2 + NADPH + H+ (R00216, EC 1.1.1.40). Catalysed by malate dehydrogenase (oxaloacetate-decarboxylating)(NADP+): 139962805.
  Sulfate <=> Adenylyl sulfate. ATP + Sulfate <=> Diphosphate + Adenylyl sulfate (R00529, EC 2.7.7.4). Catalysed by 3'-phosphoadenosine 5'-phosphosulfate synthase: 139968695.
  Adenylyl sulfate <=> 3'-Phosphoadenylyl sulfate. ATP + Adenylyl sulfate <=> ADP + 3'-Phosphoadenylyl sulfate (R00509, EC 2.7.1.25). Catalysed by 3'-phosphoadenosine 5'-phosphosulfate synthase: 139968695.
  2,5-Dioxopentanoate <=> 2-Oxoglutarate. 2,5-Dioxopentanoate + NADP+ + H2O <=> 2-Oxoglutarate + NADPH + H+ (R00264, EC 1.2.1.3). Catalysed by aldehyde dehydrogenase (NAD+): 139960405, 139960406, 139969724, 139982342, 139982429, 139982793.
  Phenylpyruvate <=> L-Phenylalanine. L-Phenylalanine + 2-Oxoglutarate <=> Phenylpyruvate + L-Glutamate (R00694, EC 2.6.1.1, 2.6.1.5). Catalysed by tyrosine aminotransferase: 139964379; aspartate aminotransferase, cytoplasmic: 139967688; aspartate aminotransferase, mitochondrial: 139965830.
  alpha-D-Glucose 6-phosphate <=> D-Glucose 1-phosphate. D-Glucose 1-phosphate <=> alpha-D-Glucose 6-phosphate (R00959, EC 5.4.2.2). Catalysed by phosphoglucomutase: 139973983; phosphoglucomutase / phosphopentomutase: 139979894.
  L-Glutamate 5-semialdehyde <=> L-Glutamate. L-Glutamate 5-semialdehyde + NADP+ + H2O <=> L-Glutamate + NADPH + H+ (R13148, EC 1.2.1.88). Catalysed by 1-pyrroline-5-carboxylate dehydrogenase: 139975610.
  D-Mannose 6-phosphate <=> 3-Deoxy-D-glycero-D-galacto-non-2-ulopyranosonate 9-phosphate. Phosphoenolpyruvate + D-Mannose 6-phosphate + H2O <=> 3-Deoxy-D-glycero-D-galacto-non-2-ulopyranosonate 9-phosphate + Orthophosphate (R11439, EC 2.5.1.132). Catalysed by sialic acid synthase: 139967908.
  3-Deoxy-D-glycero-D-galacto-non-2-ulopyranosonate <=> CMP-3-deoxy-D-glycero-D-galacto-non-2-ulopyranosonate. CTP + 3-Deoxy-D-glycero-D-galacto-non-2-ulopyranosonate <=> Diphosphate + CMP-3-deoxy-D-glycero-D-galacto-non-2-ulopyranosonate (R11441, EC 2.7.7.92). Catalysed by N-acylneuraminate/3-deoxy-D-glycero-D-galacto-nononate cytidylyltransferase: 139959702.
  UDP-glucuronate <=> UDP-D-xylose. UDP-glucuronate <=> UDP-D-xylose + CO2 (R01384, EC 4.1.1.35). Catalysed by UDP-glucuronate decarboxylase: 139975463, 139975651, 139976469, 139976486.
  N-Acetyl-D-glucosamine <=> N-Acetyl-D-glucosamine 6-phosphate. ATP + N-Acetyl-D-glucosamine <=> ADP + N-Acetyl-D-glucosamine 6-phosphate (R01201, EC 2.7.1.59). Catalysed by N-acetylglucosamine kinase: 139968021.
  O-Acetyl-L-serine + Hydrogen sulfide <=> L-Cysteine. O-Acetyl-L-serine + Hydrogen sulfide <=> L-Cysteine + Acetate (R00897, EC 2.5.1.47). Catalysed by cysteine synthase: 139969580.
  L-Ornithine <=> Putrescine. L-Ornithine <=> Putrescine + CO2 (R00670, EC 4.1.1.17). Catalysed by ornithine decarboxylase: 139965001, 139969126, 139969130, 139969218, 139974445.
  Lc3Cer <=> Lc4Cer. UDP-D-galactose + Lc3Cer <=> UDP + Lc4Cer (R06006, EC 2.4.1.86). Catalysed by beta-1,3-galactosyltransferase 5: 139959910, 139963245, 139982701; beta-1,3-galactosyltransferase 1: 139958571, 139959510, 139959511, 139959700, 139959760, 139960226, 139964124, 139965641, 139966923, 139967603, 139967902, 139982700, 139983409.
  Hexadecanoic acid <=> Palmitoyl-CoA. ATP + Hexadecanoic acid + CoA <=> AMP + Palmitoyl-CoA + Diphosphate (R01280, EC 6.2.1.3). Catalysed by long-chain-fatty-acid---CoA ligase: 139968646, 139968663, 139968669, 139968740, 139968993, 139971654, 139974718; long-chain-fatty-acid---CoA ligase: 139978158.
  Ubiquinone + NADH + H+ => Ubiquinol + NAD+. Ubiquinone + NADH + H+ + 4 H+ <=> Ubiquinol + NAD+ + 4 H+ (R11945, EC 7.1.1.2). Catalysed by NADH-ubiquinone oxidoreductase chain 1: 139965208, 139965209, ND1 (7802878); NADH-ubiquinone oxidoreductase chain 2: ND2 (7802879); NADH-ubiquinone oxidoreductase chain 3: ND3 (7802873); NADH-ubiquinone oxidoreductase chain 4: 139965207, ND4 (7802874); NADH-ubiquinone oxidoreductase chain 4L: ND4L (7802868); NADH-ubiquinone oxidoreductase chain 5: 139965206, ND5 (7802875); NADH-ubiquinone oxidoreductase chain 6: ND6 (7802876); NADH dehydrogenase (ubiquinone) Fe-S protein 1: 139958347; NADH dehydrogenase (ubiquinone) Fe-S protein 2: 139977018; NADH dehydrogenase (ubiquinone) Fe-S protein 3: 139961001; NADH dehydrogenase (ubiquinone) Fe-S protein 7: 139979101; NADH dehydrogenase (ubiquinone) Fe-S protein 8: 139981604; NADH dehydrogenase (ubiquinone) flavoprotein 1: 139984254; NADH dehydrogenase (ubiquinone) flavoprotein 2: 139963957.
  Ubiquinone + Succinate <=> Ubiquinol + Fumarate (R13223, EC 1.3.5.1). Catalysed by succinate dehydrogenase (ubiquinone) flavoprotein subunit: 139984465; succinate dehydrogenase (ubiquinone) iron-sulfur subunit: 139975509.
  D-Ribose 5-phosphate <=> 5-Phospho-alpha-D-ribose 1-diphosphate. ATP + D-Ribose 5-phosphate <=> AMP + 5-Phospho-alpha-D-ribose 1-diphosphate (R01049, EC 2.7.6.1). Catalysed by ribose-phosphate pyrophosphokinase: 139980252.
  (Glc)3 (GlcNAc)2 (Man)9 (PP-Dol)1 + Protein asparagine <=> Dolichyl diphosphate + (Glc)3 (GlcNAc)2 (Man)9 (Asn)1. Protein asparagine + G00008 <=> Dolichyl diphosphate + G00009 (R05976, EC 2.4.99.18). Catalysed by dolichyl-diphosphooligosaccharide---protein glycosyltransferase: 139966468, 139984210; dolichyl-diphosphooligosaccharide---protein glycosyltransferase subunit 1 (ribophorin I): 139962056; dolichyl-diphosphooligosaccharide---protein glycosyltransferase subunit 2 (ribophorin II): 139984646; dolichyl-diphosphooligosaccharide---protein glycosyltransferase subunit DAD1/OST2: 139965812; dolichyl-diphosphooligosaccharide---protein glycosyltransferase subunit DDOST/WBP1: 139975677.
  ADP + Orthophosphate <=> ATP + H2O. ATP + H2O <=> ADP + Orthophosphate (R00086, EC 3.6.1.15). Catalysed by nucleoside-triphosphatase: 139970393.
  Malonyl-[acyl-carrier protein] + Hexadecanoyl-[acp] <=> 3-Oxostearoyl-[acp]. Hexadecanoyl-[acp] + Malonyl-[acyl-carrier protein] <=> 3-Oxostearoyl-[acp] + Acyl-carrier protein + CO2 (R07762, EC 2.3.1.179, 2.3.1.199). Catalysed by 3-oxoacyl-[acyl-carrier-protein] synthase II: 139959939, 139960108, 139960854, 139971398, 139975834, 139976464, 139976872, 139980305, 139980686; elongation of very long chain fatty acids protein 6: 139960167, 139969075, 139981465.
  Tetradecanoyl-[acp] <=> Tetradecanoic acid. Tetradecanoyl-[acp] + H2O <=> Acyl-carrier protein + Tetradecanoic acid (R08159, EC 3.1.2.14). Catalysed by fatty acid synthase, animal type: 139979426.
  Hexadecanoyl-[acp] <=> Hexadecanoic acid. Hexadecanoyl-[acp] + H2O <=> Acyl-carrier protein + Hexadecanoic acid (R01706, EC 2.3.1.85). Catalysed by fatty acid synthase, animal type: 139979426.
  Hexadecanoic acid <=> Palmitoyl-CoA. Palmitoyl-CoA + H2O <=> CoA + Hexadecanoic acid (R01274, EC 3.1.2.22). Catalysed by palmitoyl-protein thioesterase: 139963492, 139973231.
  Palmitoyl-CoA + Retinol <=> CoA + Retinyl palmitate (R02367, EC 2.3.1.76). Catalysed by diacylglycerol O-acyltransferase 1: 139965273.
  Retinol <=> Retinal. Retinol + NAD+ <=> Retinal + NADH + H+ (R02124, EC 1.1.1.1, 1.1.1.105). Catalysed by S-(hydroxymethyl)glutathione dehydrogenase / alcohol dehydrogenase: 139969052; all-trans-retinol dehydrogenase (NAD+): 139978757, 139978891, 139984034, 139984111, 139984150, 139984151, 139984353.
  Retinal <=> beta-Carotene. beta-Carotene + Oxygen <=> 2 Retinal (R00032, EC 1.13.11.63). Catalysed by beta-carotene 15,15'-dioxygenase: 139968831.
  Retinoate <=> all-trans-4-Hydroxyretinoic acid. Retinoate + [Reduced NADPH---hemoprotein reductase] + Oxygen <=> all-trans-4-Hydroxyretinoic acid + [Oxidized NADPH---hemoprotein reductase] + H2O (R08392, EC 1.14.14.1). Catalysed by cytochrome P450 family 1 subfamily A1: 139960219; cytochrome P450 family 2 subfamily B: 139968188; cytochrome P450 family 2 subfamily C: 139973304; cytochrome P450 family 3 subfamily A: 139962994, 139962995, 139964628, 139964629, 139964630, 139964951, 139964982, 139969670, 139970690, 139971617, 139971619.
  Links Retinol and Retinyl ester. Acyl-CoA + Retinol <=> CoA + Retinyl ester (R02366, EC 2.3.1.76). Catalysed by diacylglycerol O-acyltransferase 1: 139965273.
  11-cis-Retinol <=> 11-cis-Retinyl palmitate. Palmitoyl-CoA + 11-cis-Retinol <=> CoA + 11-cis-Retinyl palmitate (R08381, EC 2.3.1.76). Catalysed by diacylglycerol O-acyltransferase 1: 139965273.
  Retinol <=> Retinal. Retinol + NADP+ <=> Retinal + NADPH + H+ (R08379, EC 1.1.1.300, 1.1.1.-). Catalysed by dehydrogenase/reductase SDR family member 4: 139958743, 139965445, 139972928; retinol dehydrogenase 8: 139959341, 139960445, 139974072; retinol dehydrogenase 12: 139966322, 139966349, 139970801, 139971787, 139980579, 139981046, 139981269, 139981270, 139981684; retinol dehydrogenase 13: 139970448.
  CoA <=> Acyl-carrier protein. CoA + Apo-[acyl-carrier protein] <=> Adenosine 3',5'-bisphosphate + Acyl-carrier protein (R01625, EC 2.7.8.-). Catalysed by 4'-phosphopantetheinyl transferase: 139980031.
  Pantetheine 4'-phosphate <=> Dephospho-CoA. Dephospho-CoA + H2O <=> Pantetheine 4'-phosphate + AMP (R03036, EC 3.6.1.9). Catalysed by ectonucleotide pyrophosphatase/phosphodiesterase family member 1/3: 139974207, 139974411.
  Acetyl-CoA <=> Malonyl-CoA. Malonyl-CoA <=> Acetyl-CoA + CO2 (R00233, EC 4.1.1.9). Catalysed by malonyl-CoA decarboxylase: 139962784.
  Malonyl-CoA <=> Very-long-chain 3-oxoacyl-CoA. Very-long-chain acyl-CoA + Malonyl-CoA <=> Very-long-chain 3-oxoacyl-CoA + CO2 + CoA (R10825, EC 2.3.1.199). Catalysed by elongation of very long chain fatty acids protein 6: 139960167, 139969075, 139981465; elongation of very long chain fatty acids protein 4: 139969113, 139969611, 139969612.
  Acetoacetyl-CoA <=> Acetoacetate. Succinyl-CoA + Acetoacetate <=> Succinate + Acetoacetyl-CoA (R00410, EC 2.8.3.5). Catalysed by 3-oxoacid CoA-transferase: 139981648.
  Acetoacetyl-CoA <=> Acetoacetate. ATP + Acetoacetate + CoA <=> AMP + Diphosphate + Acetoacetyl-CoA (R01357, EC 6.2.1.16). Catalysed by acetoacetyl-CoA synthetase: 139980917.
  Cholesterol <=> Cholesterol sulfate. Cholesterol + Sulfate <=> Cholesterol sulfate + H2O (R08941, EC 3.1.6.2). Catalysed by steryl-sulfatase: 139971524.
  Cholesterol <=> Cholesterol sulfate. Cholesterol + 3'-Phosphoadenylyl sulfate <=> Cholesterol sulfate + Adenosine 3',5'-bisphosphate (R08977, EC 2.8.2.2). Catalysed by alcohol sulfotransferase: 139966823.
  Cholesterol <=> 7-Dehydrocholesterol. Cholesterol + Oxygen + NADH + H+ <=> 7-Dehydrocholesterol + NAD+ + 2 H2O (R11007, EC 1.14.19.21). Catalysed by cholesterol 7-desaturase: 139963357.
  Cholesterol <=> 7-Dehydrocholesterol. Cholesterol + Oxygen + NADPH + H+ <=> 7-Dehydrocholesterol + NADP+ + 2 H2O (R11008, EC 1.14.19.21). Catalysed by cholesterol 7-desaturase: 139963357.
  Episterol <=> 5,7,24(28)-Ergostatrienol. Episterol + 2 Ferrocytochrome b5 + Oxygen + 2 H+ <=> 5,7,24(28)-Ergostatrienol + 2 Ferricytochrome b5 + 2 H2O (R07505). Catalysed by Delta7-sterol 5-desaturase: 139965306, 139965314.
  24-Methylenecholesterol <=> 24-epi-Campesterol. 24-Methylenecholesterol + NADPH + H+ <=> 24-epi-Campesterol + NADP+ (R11096, EC 1.3.1.-). Catalysed by Delta24-sterol reductase: 139981856, 139981892.
  Carnosine <=> beta-Alanyl-N(pi)-methyl-L-histidine. S-Adenosyl-L-methionine + Carnosine <=> S-Adenosyl-L-homocysteine + beta-Alanyl-N(pi)-methyl-L-histidine (R02144, EC 2.1.1.22). Catalysed by carnosine N-methyltransferase: 139966629.
  beta-Alanine <=> Carnosine. Carnosine + H2O <=> beta-Alanine + L-Histidine (R01166, EC 3.4.13.18). Catalysed by cytosolic nonspecific dipeptidase: 139969532.
  3-Oxopropanoate <=> beta-Alanine. beta-Alanine + 2-Oxoglutarate <=> 3-Oxopropanoate + L-Glutamate (R00908, EC 2.6.1.19). Catalysed by 4-aminobutyrate aminotransferase / (S)-3-amino-2-methylpropionate transaminase: 139959423.
  Propanoyl-CoA <=> (S)-Methylmalonyl-CoA. (S)-Methylmalonyl-CoA <=> Propanoyl-CoA + CO2 (R00923, EC 4.1.1.-). Catalysed by ethylmalonyl-CoA/methylmalonyl-CoA decarboxylase: 139973974.
  Methylmalonate <=> (R)-Methylmalonyl-CoA. Methylmalonate + CoA + ATP <=> (R)-Methylmalonyl-CoA + AMP + Diphosphate (R03383, EC 6.2.1.-). Catalysed by malonyl-CoA/methylmalonyl-CoA synthetase: 139958999.
  Propanoyl-CoA <=> 2-Methylacetoacetyl-CoA. Propanoyl-CoA + Acetyl-CoA <=> CoA + 2-Methylacetoacetyl-CoA (R00927, EC 2.3.1.16). Catalysed by acetyl-CoA acyltransferase 2: 139982037; acetyl-CoA acyltransferase: 139973061; acetyl-CoA acyltransferase 1: 139958478.
  Propanoyl-CoA <=> Enzyme N6-(S-propyldihydrolipoyl)lysine. Propanoyl-CoA + Enzyme N6-(dihydrolipoyl)lysine <=> CoA + Enzyme N6-(S-propyldihydrolipoyl)lysine (R10998, EC 2.3.1.168). Catalysed by 2-oxoisovalerate dehydrogenase E2 component (dihydrolipoyl transacylase): 139956404.
  L-Glutamate <=> L-Glutamine. L-Glutamine + H2O <=> L-Glutamate + Ammonia (R00256, EC 6.3.5.5). Catalysed by carbamoyl-phosphate synthase / aspartate carbamoyltransferase / dihydroorotase: 139973207.
  2-Oxoglutaramate <=> 2-Oxoglutarate. 2-Oxoglutaramate + H2O <=> 2-Oxoglutarate + Ammonia (R00269, EC 3.5.1.3). Catalysed by omega-amidase: 139976983.
  2-Oxoglutarate <=> L-Glutamate. 2 L-Glutamate + NAD+ <=> L-Glutamine + 2-Oxoglutarate + NADH + H+ (R00093, EC 1.4.1.14). Catalysed by glutamate synthase (NADH): 139962501.
  L-Glutamate <=> (S)-1-Pyrroline-5-carboxylate. (S)-1-Pyrroline-5-carboxylate + NAD+ + 2 H2O <=> L-Glutamate + NADH + H+ (R00707, EC 1.2.1.88). Catalysed by 1-pyrroline-5-carboxylate dehydrogenase: 139975610.
  2-Oxoglutarate <=> L-Glutamate. L-Glutamate + NAD+ + H2O <=> 2-Oxoglutarate + Ammonia + NADH + H+ (R00243, EC 1.4.1.3). Catalysed by glutamate dehydrogenase (NAD(P)+): 139968797.
  Glycine + 2-Oxoglutarate <=> Glyoxylate + L-Glutamate. Glycine + H2O + Oxygen <=> Glyoxylate + Ammonia + Hydrogen peroxide (R00366, EC 1.4.3.3). Catalysed by D-amino-acid oxidase: 139973964.
  Glyoxylate <=> Glycolate. Glycolate + NADP+ <=> Glyoxylate + NADPH + H+ (R00465, EC 1.1.1.79). Catalysed by glyoxylate/hydroxypyruvate reductase: 139969027.
  Glyoxylate <=> (4R)-4-Hydroxy-2-oxoglutarate. (4R)-4-Hydroxy-2-oxoglutarate <=> Pyruvate + Glyoxylate (R00471, EC 4.1.3.16). Catalysed by 4-hydroxy-2-oxoglutarate aldolase: 139968029.
  (4R)-4-Hydroxy-2-oxoglutarate <=> L-erythro-4-Hydroxyglutamate. L-erythro-4-Hydroxyglutamate + 2-Oxoglutarate <=> (4R)-4-Hydroxy-2-oxoglutarate + L-Glutamate (R05052, EC 2.6.1.1). Catalysed by aspartate aminotransferase, cytoplasmic: 139967688; aspartate aminotransferase, mitochondrial: 139965830.
  L-erythro-4-Hydroxyglutamate <=> L-1-Pyrroline-3-hydroxy-5-carboxylate. L-1-Pyrroline-3-hydroxy-5-carboxylate + NAD+ + 2 H2O <=> L-erythro-4-Hydroxyglutamate + NADH + H+ (R04444, EC 1.2.1.88). Catalysed by 1-pyrroline-5-carboxylate dehydrogenase: 139975610.
  L-erythro-4-Hydroxyglutamate <=> L-1-Pyrroline-3-hydroxy-5-carboxylate. L-1-Pyrroline-3-hydroxy-5-carboxylate + NADP+ + 2 H2O <=> L-erythro-4-Hydroxyglutamate + NADPH + H+ (R04445, EC 1.2.1.88). Catalysed by 1-pyrroline-5-carboxylate dehydrogenase: 139975610.
  L-erythro-4-Hydroxyglutamate <=> L-4-Hydroxyglutamate semialdehyde. L-erythro-4-Hydroxyglutamate + NADH + H+ <=> L-4-Hydroxyglutamate semialdehyde + NAD+ + H2O (R05051, EC 1.2.1.88). Catalysed by 1-pyrroline-5-carboxylate dehydrogenase: 139975610.
  L-Serine + Glyoxylate <=> Glycine + Hydroxypyruvate. L-Serine + Pyruvate <=> Hydroxypyruvate + L-Alanine (R00585, EC 2.6.1.51). Catalysed by alanine-glyoxylate transaminase / serine-glyoxylate transaminase / serine-pyruvate transaminase: 139975588.
  Pyridoxine <=> Pyridoxine phosphate. ATP + Pyridoxine <=> ADP + Pyridoxine phosphate (R01909, EC 2.7.1.35). Catalysed by pyridoxine kinase: 139962582.
  Pyridoxine <=> Pyridoxine phosphate. Pyridoxine + Orthophosphate <=> Pyridoxine phosphate + H2O (R01911, EC 3.1.3.74). Catalysed by pyridoxal phosphate phosphatase PHOSPHO2: 139958557.
  Hydroxypyruvate <=> 2-Hydroxy-3-oxopropanoate (R01394, EC 5.3.1.22). Catalysed by hydroxypyruvate isomerase: 139977527.
  Glycine <=> L-2-Amino-3-oxobutanoic acid. Acetyl-CoA + Glycine <=> CoA + L-2-Amino-3-oxobutanoic acid (R00371, EC 2.3.1.29). Catalysed by glycine C-acetyltransferase: 139982421.
  Glycine <=> L-Threonine. L-Threonine <=> Glycine + Acetaldehyde (R00751, EC 4.1.2.48). Catalysed by threonine aldolase: 139959696.
  L-Threonine <=> L-2-Amino-3-oxobutanoic acid. L-Threonine + NAD+ <=> L-2-Amino-3-oxobutanoic acid + NADH + H+ (R01465, EC 1.1.1.103). Catalysed by threonine 3-dehydrogenase: 139973973.
  D-Aspartate <=> Oxaloacetate. D-Aspartate + H2O + Oxygen <=> Oxaloacetate + Ammonia + Hydrogen peroxide (R00359, EC 1.4.3.1). Catalysed by D-aspartate oxidase: 139973118.
  Acetate <=> Acetyl adenylate. ATP + Acetate <=> Diphosphate + Acetyl adenylate (R00316, EC 6.2.1.1). Catalysed by acetyl-CoA synthetase: 139971984, 139971986, 139971987, 139973375.
  Acetyl adenylate <=> Acetyl-CoA. Acetyl adenylate + CoA <=> AMP + Acetyl-CoA (R00236, EC 6.2.1.1). Catalysed by acetyl-CoA synthetase: 139971984, 139971986, 139971987, 139973375.
  Acetaldehyde <=> Acetate. Acetaldehyde + NAD+ + H2O <=> Acetate + NADH + H+ (R00710, EC 1.2.1.3). Catalysed by aldehyde dehydrogenase (NAD+): 139960405, 139960406, 139969724, 139982342, 139982429, 139982793; aldehyde dehydrogenase family 9 member A1: 139963390, 139963556; aldehyde dehydrogenase family 7 member A1: 139978666.
  Acetaldehyde <=> Acetate. Acetaldehyde + NADP+ + H2O <=> Acetate + NADPH + H+ (R00711, EC 1.2.1.5). Catalysed by aldehyde dehydrogenase (NAD(P)+): 139982428.
  Pyruvate <=> (R)-Lactate. (R)-Lactate + 2 Ferricytochrome c <=> Pyruvate + 2 Ferrocytochrome c + 2 H+ (R00197, EC 1.1.2.4). Catalysed by D-lactate dehydrogenase (cytochrome): 139965837.
  Acetyl phosphate <=> Acetate. Acetyl phosphate + H2O <=> Acetate + Orthophosphate (R00317, EC 3.6.1.7). Catalysed by acylphosphatase: 139971390.
  Pyruvate <=> Acetyl-CoA. Pyruvate + CoA + NAD+ <=> Acetyl-CoA + CO2 + NADH + H+ (R00209, EC 1.2.1.104). Catalysed by pyruvate dehydrogenase E1 component subunit alpha: 139960034; pyruvate dehydrogenase E1 component subunit beta: 139960935; dihydrolipoyl dehydrogenase: 139961941; pyruvate dehydrogenase E2 component (dihydrolipoyllysine-residue acetyltransferase): 139954983.
  Pyruvate <=> (S)-Lactate. (S)-Lactate + NAD+ <=> Pyruvate + NADH + H+ (R00703, EC 1.1.1.27). Catalysed by L-lactate dehydrogenase: 139976181.
  Pyruvate <=> L-Cysteine. L-Cysteine + H2O <=> Hydrogen sulfide + Pyruvate + Ammonia (R00782, EC 4.4.1.1, 4.4.1.13, 4.4.1.28). Catalysed by kynurenine---oxoglutarate transaminase / cysteine-S-conjugate beta-lyase / glutamine---phenylpyruvate transaminase: 139964373; cystathionine gamma-lyase: 139983471; L-cysteine desulfhydrase: 139964703, 139964704.
  L-Cystine <=> Thiocysteine. L-Cystine + H2O <=> Pyruvate + Ammonia + Thiocysteine (R02408, EC 4.4.1.1, 4.4.1.13). Catalysed by kynurenine---oxoglutarate transaminase / cysteine-S-conjugate beta-lyase / glutamine---phenylpyruvate transaminase: 139964373; cystathionine gamma-lyase: 139983471.
  L-Cysteate <=> 3-Sulfopyruvate. L-Cysteate + 2-Oxoglutarate <=> 3-Sulfopyruvate + L-Glutamate (R02433, EC 2.6.1.1). Catalysed by aspartate aminotransferase, cytoplasmic: 139967688; aspartate aminotransferase, mitochondrial: 139965830.
  Pyruvate <=> Mercaptopyruvate. Mercaptopyruvate + Thioredoxin <=> Hydrogen sulfide + Pyruvate + Thioredoxin disulfide (R03105, EC 2.8.1.2). Catalysed by thiosulfate/3-mercaptopyruvate sulfurtransferase: 139959593, 139959779.
  Mercaptopyruvate <=> L-Cysteine. L-Cysteine + 2-Oxoglutarate <=> Mercaptopyruvate + L-Glutamate (R00895, EC 2.6.1.3). Catalysed by cysteine transaminase: 139968618.
  D-Cysteine <=> Pyruvate. D-Cysteine + H2O <=> Hydrogen sulfide + Ammonia + Pyruvate (R01874, EC 4.4.1.15). Catalysed by D-cysteine desulfhydrase: 139962767, 139974814, 139974866, 139975353, 139975359.
  3-Sulfinylpyruvate <=> 3-Sulfino-L-alanine. 3-Sulfino-L-alanine + 2-Oxoglutarate <=> 3-Sulfinylpyruvate + L-Glutamate (R02619, EC 2.6.1.1). Catalysed by aspartate aminotransferase, cytoplasmic: 139967688; aspartate aminotransferase, mitochondrial: 139965830.
  3-Sulfino-L-alanine <=> L-Cysteine. L-Cysteine + Oxygen <=> 3-Sulfino-L-alanine (R00893, EC 1.13.11.20). Catalysed by cysteine dioxygenase: 139966140.

Name of this pathway: Metabolic pathways - Apostichopus japonicus (Japanese sea cucumber)
KEGG pathway ajj01100
